Organism: Mus musculus
Category: Metabolic

## Description
A triglyceride (TG, triacylglycerol, TAG, or triacylglyceride) is an ester derived from glycerol and three fatty acids. Triglycerides are the main constituents of body fat in humans and other animals, as well as vegetable fat. They are also present in the blood to enable the bidirectional transference of adipose fat and blood glucose from the liver, and are a major component of human skin oils (Wikipedia). De novo biosynthesis of triglycerides is also known as the phosphatidic acid pathway, and it is mainly associated with the liver and adipose tissue. All membrane-localized enzymes are coloured dark green in the image. First, dihydroxyacetone phosphate (or glycerone phosphate) from glycolysis is used by the cytosolic enzyme glycerol-3-phosphate dehydrogenase [NAD(+)] to synthesize sn-glycerol 3-phosphate. Second, the mitochondrial outer membrane enzyme glycerol-3-phosphate acyltransferase esterifies an acyl-group to the sn-1 position of sn-glycerol 3-phosphate to form 1-acyl-sn-glycerol 3-phosphate (lysophosphatidic acid or LPA). The next three steps are localized to the endoplasmic reticulum membrane. The enzyme 1-acyl-sn-glycerol-3-phosphate acyltransferase converts LPA into phosphatidic acid (1,2-diacyl-sn-glycerol 3-phosphate) by esterifying an acyl-group to the sn-2 position of the glycerol backbone. Next, magnesium-dependent phosphatidate phosphatase catalyzes the conversion of phosphatidic acid into diacylglycerol. Last, the enzyme diacylglycerol O-acyltransferase synthesizes triacylglycerol from diacylglycerol and a fatty acyl-CoA.

## Reactions and transport
1. NADH + Dihydroxyacetone phosphate + Hydrogen Ion => NAD + Glycerol 3-phosphate; catalyst: Glycerol-3-phosphate dehydrogenase [NAD(+)], cytoplasmic (Gpd1)
2. Eicosanoyl-CoA + Glycerol 3-phosphate => Coenzyme A + LPA(20:0/0:0); catalyst: Glycerol-3-phosphate acyltransferase 1, mitochondrial (Gpam)
3. Transport: LPA(20:0/0:0) [Mitochondrial Outer Membrane] => LPA(20:0/0:0) [Endoplasmic Reticulum Membrane]
4. Eicosanoyl-CoA + LPA(20:0/0:0) => Coenzyme A + PA(20:0/20:0); catalyst: 1-acyl-sn-glycerol-3-phosphate acyltransferase beta (Agpat2)
5. Water + PA(20:0/20:0) => DG(20:0/20:0/0:0) + Phosphate; catalyst: Phosphatidate phosphatase LPIN1 (Lpin1)
6. Heptadecanoyl-CoA + DG(20:0/20:0/0:0) => Coenzyme A + TG(20:0/20:0/17:0); catalyst: Diacylglycerol O-acyltransferase 1 (Dgat1)

## Linked pathways
Glycolysis via Dihydroxyacetone phosphate

## Proteins
Diacylglycerol O-acyltransferase 1 (Dgat1, Q9Z2A7); Glycerol-3-phosphate acyltransferase 1, mitochondrial (Gpam, Q61586); Phosphatidate phosphatase LPIN1 (Lpin1, Q91ZP3); 1-acyl-sn-glycerol-3-phosphate acyltransferase beta (Agpat2, Q8K3K7); Glycerol-3-phosphate dehydrogenase [NAD(+)], cytoplasmic (Gpd1, P13707)

## Metabolites
Coenzyme A; DG(20:0/20:0/0:0); Dihydroxyacetone phosphate; Eicosanoyl-CoA; Glycerol 3-phosphate; Heptadecanoyl-CoA; Hydrogen Ion; LPA(20:0/0:0); NAD; NADH; PA(20:0/20:0); Phosphate; TG(20:0/20:0/17:0); Water

Pathway: De Novo Triacylglycerol Biosynthesis TG(20:0/20:0/17:0) (SMP0101002, PW102042)